One subsystem of AGORA2 Escherichia coli KTE170, a genome-scale metabolic model of Escherichia coli KTE170, version 2.01: 46 reactions and 68 genes.

- 1-Pyrroline-4-hydroxy-2-carboxylate + H2O + H+ <=> 2,5-Dioxopentanoate + Ammonium in the cytosol. 1-Pyrroline-4-hydroxy-2-carboxylate aminohydrolase (decyclizing) (EC 3.5.4.22), encoded by A31O_RS19825.
- 5-Deoxyadenosine + H2O => 5-deoxyribose + Adenine in the cytosol. 5-deoxyadenosine nuclosidase, no gene assigned.
- trans-Aconitate + S-Adenosyl-L-methionine => E-3-carboxy-2-pentenedioate 6-methyl ester + S-Adenosyl-L-homocysteine in the cytosol. Trans-aconitate methyltransferase (EC 2.1.1.144), encoded by WP_001286583.1 or A31O_RS13970.
- S-Adenosyl-L-methionine + [Myeline basic protein] L-arginine <=> S-Adenosyl-L-homocysteine + H+ + [Myeline basic protein] N(omega)-methyl-L-arginine in the cytosol. S-Adenosyl-L-methionine:[myelin-basic-protein]-arginine N-omega methyltransferase, encoded by WP_000096036.1.
- N(2)-acetyl-L-ornithine + 2-Oxoglutarate <=> 2-acetamido-5-oxopentanoate + L-glutamate in the cytosol. acetylornithine transaminase (EC 2.6.1.11), encoded by 1182737.3.5069_7.peg.
- ATP + L-glutamate => ADP + L-Glutamate 5-phosphate in the cytosol. glutamate 5-kinase (EC 2.7.2.11), encoded by 1182737.3.908.peg.
- L-Glutamate 5-phosphate + H+ + NADPH <=> L-Glutamate 5-semialdehyde + NADP+ + phosphate in the cytosol. Glutamate-5-semialdehyde dehydrogenase, reversible (EC 1.2.1.41), encoded by 1182737.3.909.peg.
- N(2)-acetyl-L-ornithine + L-glutamate <=> N-acetyl-L-glutamate(2-) + Ornithine in the cytosol. ornithine transacetylase (EC 2.3.1.35), encoded by 1182737.3.5068_17.peg.
- N-acetyl-L-glutamate(2-) + ATP => N-acetyl-L-gamma-glutamyl phosphate(3-) + ADP in the cytosol. acetylglutamate kinase (EC 2.7.2.8), encoded by (A31O_RS00820 or WP_001309895.1) or (WP_001309895.1 or A31O_RS00820).
- 4-Aminobutanoate + L-arginine <=> 4-Guanidinobutanoate + Ornithine in the cytosol. L-Arginine:glycine amidinotransferase, encoded by A31O_RS21970 or A31O_RS00880 or A31O_RS08645 or A31O_RS17615.
- 4-Guanidinobutanoate + H2O <=> 4-Aminobutanoate + Urea in the cytosol. 4-Guanidinobutanoate amidinohydrolase, encoded by A31O_RS20170 or WP_001309292.1.
- S-Adenosyl-L-methionine + H+ => S-Adenosylmethioninamine + CO2 in the cytosol. Adenosylmethionine Decarboxylase (EC 4.1.1.50), encoded by A31O_RS21440.
- Allophanate + H2O + 3 H+ => 2 CO2 + 2 Ammonium in the cytosol. allophanate hydrolase (EC 3.5.1.54), encoded by A31O_RS18220 and A31O_RS18215.
- 4-Guanidinobutanamide + H2O => 4-Guanidinobutanoate + Ammonium in the cytosol. amidase (EC 3.5.1.4), encoded by A31O_RS20830.
- H2O + 2-Phenylacetamide => Ammonium + phenylacetate in the cytosol. amidase (EC 3.5.1.4), encoded by A31O_RS20830.
- Acetamide + H2O => Acetate + Ammonium in the cytosol. amidase (EC 3.5.1.4), encoded by A31O_RS20830.
- Acrylamide + H2O => acrylate + Ammonium in the cytosol. amidase (EC 3.5.1.4), encoded by A31O_RS20830.
- L-arginine + H+ => agmatinium(2+) + CO2 in the cytosol. arginine decarboxylase (EC 4.1.1.19), encoded by A31O_RS23630 or A31O_RS06205 or (WP_000978649.1 or WP_001295380.1).
- agmatinium(2+) + H2O => Putrescine + Urea in the cytosol. agmatinase (EC 3.5.3.11), encoded by A31O_RS06215 or WP_000105561.1.
- Putrescine + Spermidine <=> trimethylenediaminium + Homospermidine in the cytosol. Spermidine:putrescine 4-aminobutyltransferase, encoded by A31O_RS00925 or WP_001309892.1.
- 2 Putrescine <=> Homospermidine + Ammonium in the cytosol. Putrescine:putrescine 4-aminobutyltransferase (ammonia-forming), encoded by A31O_RS00925 or WP_001309892.1.
- 2-Oxoglutarate + Putrescine => 4-Aminobutanal + L-glutamate in the cytosol. Putrescine Transaminase (EC 2.6.1.29), encoded by WP_001309772.1 or A31O_RS05355.
- L-arginine <=> D-arginine in the cytosol. Arginine racemase, encoded by A31O_RS09115 or A31O_RS01405.
- L-arginine + Succinyl-CoA => CoA + H+ + N2-Succinyl-L-arginine in the cytosol. Arginine succinyltransferase (EC 2.3.1.109), encoded by A31O_RS12745 or WP_000989429.1.
- 2 H2O + 2 H+ + N2-Succinyl-L-arginine => CO2 + 2 Ammonium + N2-Succinyl-L-ornithine in the cytosol. Succinylarginine dihydrolase (EC 2.6.1.69), encoded by WP_000994992.1 or A31O_RS12755.
- 2-Oxoglutarate + N2-Succinyl-L-ornithine => L-glutamate + N2-Succinyl-L-glutamate 5-semialdehyde in the cytosol. Succinylornithine transaminase (EC 2.6.1.81), encoded by A31O_RS12740.
- H2O + NAD+ + N2-Succinyl-L-glutamate 5-semialdehyde => 2 H+ + NADH + N2-Succinyl-L-glutamate in the cytosol. Succinylglutamic semialdehyde dehydrogenase (EC 1.2.1.71), encoded by A31O_RS12750.
- H2O + N2-Succinyl-L-glutamate => L-glutamate + Succinate in the cytosol. Succinylglutamate desuccinylase (EC 3.5.1.96), encoded by (WP_000368473.1 or A31O_RS12760) or (WP_000368473.1 or A31O_RS12760).
- ATP + CO2 + Ammonium => ADP + Carbamoyl phosphate + 2 H+ in the cytosol. Carbamate kinase, encoded by WP_000855391.1 or A31O_RS20250 or WP_000661629.1 or A31O_RS19290.
- N(2)-acetyl-L-ornithine + Carbamoyl phosphate => N-Acetyl-L-citrulline + phosphate in the cytosol. N-acetylornithine carbamoyltransferase (EC 2.1.3.9), encoded by A31O_RS08640 or A31O_RS06225 or WP_000087308.1 or WP_000098614.1.
- creatinine + H2O + H+ <=> N-Methylhydantoin + Ammonium in the cytosol. Creatinine iminohydrolase, encoded by A31O_RS14950 or WP_001176295.1.
- 2-Oxoglutarate + erythro-4-hydroxy-L-glutamate(1-) => 4-hydroxy-2-oxoglutarate(2-) + L-glutamate in the cytosol. L-Erythro-4-Hydroxyglutamate:2-Oxoglutarate Aminotransferase (EC 2.6.1.1), encoded by A31O_RS17085 or WP_000462687.1.
- 4-hydroxy-2-oxoglutarate(2-) <=> glyoxylate + Pyruvate in the cytosol. 2-dehydro-3-deoxy-phosphogluconate aldolase (EC 4.1.2.14), encoded by (A31O_RS12230 and A31O_RS12230) or A31O_RS12230.
- gamma-glutamyl-gamma-butyraldehyde + H2O + NADP+ <=> gamma-glutamyl-gamma aminobutyric acid + 2 H+ + NADPH in the cytosol. gamma-glutamyl-gamma aminobutyric acid dehydrogenase (EC 1.2.1.-), encoded by A31O_RS14830 or (WP_000799946.1 or A31O_RS03695 or WP_001289182.1).
- gamma-glutamyl-gamma-butyraldehyde + H2O + NAD+ <=> gamma-glutamyl-gamma aminobutyric acid + 2 H+ + NADH in the cytosol. Gamma-glutamyl-gamma aminobutyric acid dehydrogenase, NAD (EC 1.2.1.-), encoded by A31O_RS14830 or (A31O_RS03695 or WP_001289182.1 or WP_000799946.1).
- 5-Methylthioadenosine + H2O => 5-Methylthio-D-ribose + Adenine in the cytosol. methylthioadenosine nucleosidase (EC 3.2.2.16), encoded by A31O_RS21245 and A31O_RS21245.
- 5-Methylthio-D-ribose + ATP => 5-Methylthio-5-deoxy-D-ribose 1-phosphate + ADP + H+ in the cytosol. 5-methylthioribose kinase (EC 2.7.1.100), encoded by A31O_RS22660 or WP_000132327.1.
- 5-Methylthio-5-deoxy-D-ribose 1-phosphate <=> 5-Methylthio-5-deoxy-D-ribulose 1-phosphate in the cytosol. 5-Methylthioribose-1-Phosphate Isomerase (EC 5.3.1.23), encoded by A31O_RS22655 or WP_001022014.1.
- NADP+ + L-proline <=> 1-Pyrroline-5-carboxylate + 2 H+ + NADPH in the cytosol. L-ProlineNADP+ 5-oxidoreductase (EC 1.5.1.2), encoded by A31O_RS19965 or WP_001304841.1.
- NAD+ + L-proline => 1-Pyrroline-5-carboxylate + 2 H+ + NADH in the cytosol. L-ProlineNAD+ 5-Oxidoreductase (EC 1.5.1.2, 1.5.99.8), encoded by A31O_RS19965 or WP_001304841.1.
- FAD + L-proline => 1-Pyrroline-5-carboxylate + FADH2 + H+ in the cytosol. Proline Dehydrogenase (EC 1.5.-.-, 1.5.99.8), encoded by A31O_RS16725.
- trans-4-hydroxy-L-proline + FAD <=> L-1-Pyrroline-3-hydroxy-5-carboxylate + FADH2 + H+ in the cytosol. Proline dehydrogenase (trans-4-Hydroxy-L-proline) (EC 1.5.99.8), encoded by A31O_RS16725.
- Glutathionylspermidine + H2O => Reduced glutathione + Spermidine in the cytosol. Glutathionylspermidine amidase (EC 3.5.1.78), encoded by A31O_RS05770.
- ATP + Reduced glutathione + Spermidine => ADP + Glutathionylspermidine + H+ + phosphate in the cytosol. Glutathionylspermidine synthetase (EC 6.3.1.8), encoded by A31O_RS05770.
- Acetyl-CoA + Spermidine => N(1)-acetylspermidinium(2+) + CoA + H+ in the cytosol. Spermidine acetyltransferase (EC 2.3.1.57), encoded by A31O_RS13570 or WP_001138584.1.
- Acetyl-CoA + Spermidine => CoA + H+ + N(8)-acetylspermidinium(2+) in the cytosol. Spermidine acetyltransferase (N8) (EC 2.3.1.57, 2.6.1.29), encoded by WP_001138584.1 or A31O_RS13570.

Subsystem: Arginine and proline metabolism